Glutamate metabolism in an organism or community that the file does not name
Subsystem of curated_model_2017_09_19_13:35:42 (gulermalaria/iPfal17_curation), a genome-scale metabolic model of an organism or community that the file does not name. It holds 5 reactions and 5 genes.
The model file names no subsystems; reactions are grouped by the subsystem or pathway that their identifiers have in BiGG, VMH, KEGG or MetaCyc, so a group may be only a fragment of its pathway.

reaction | equation | compartment | EC | gene rule | PMID
CBPSam: Carbamoyl-phosphate synthase (ammonia) (mitochondria | 2 ATP + Bicarbonate + Ammonium → 2 ADP + Carbamoyl_phosphate + 2 H + Phosphate | cytoplasm | 6.3.4.16, 6.3.5.5 | PF13_0044 | -
GLUSx: glutamate synthase (NADH) | 2_Oxoglutarate + L_Glutamine + H + Nicotinamide adenine dinucleotide reduced → 2 L_Glutamate + NAD+ | cytoplasm | 1.4.1.14 | PF14_0334 | -
GLNS: Glutamate-ammonia ligase | ATP + L_Glutamate + Ammonium → ADP + L_Glutamine + H + Phosphate | cytoplasm | 6.3.1.2 | PFI1110w | -
GLUDxi: Glutamate dehydrogenase  NAD | L_Glutamate + H2O + NAD+ → 2_Oxoglutarate + Nicotinamide adenine dinucleotide reduced + Ammonia | cytoplasm | 1.4.1.2, 1.4.1.3, 1.4.1.4 | PF08_0132 | -
GLUDy: Glutamate dehydrogenase (NADP) | L_Glutamate + H2O + NADP+ ⇌ 2_Oxoglutarate + Nicotinamide adenine dinucleotide phosphate reduced + Ammonia | cytoplasm | 1.4.1.13, 1.4.1.3, 1.4.1.4 | PF14_0164 | -

Genes: PF14_0334, PFI1110w, PF08_0132, PF14_0164, PF13_0044